Organism: Escherichia coli K-12 MG1655
Source: ECMDB

Proteins:
1-acyl-sn-glycerol-3-phosphate acyltransferase (plsC, b3018, P26647); Acyl carrier protein (acpP, b1094, P0A6A8); CDP-diacylglycerol--glycerol-3-phosphate 3-phosphatidyltransferase (pgsA, b1912, P0ABF8); CDP-diacylglycerol--serine O-phosphatidyltransferase (pssA, b2585, P23830); Cardiolipin synthase C (clsC, b1046, P75919); Glycerol-3-phosphate acyltransferase (plsB, b4041, P0A7A7); Glycerol-3-phosphate dehydrogenase [NAD(P)+] (gpsA, b3608, P0A6S7); Phosphatidate cytidylyltransferase (cdsA, b0175, P0ABG1); Phosphatidylglycerophosphatase A (pgpA, b0418, P18200); Phosphatidylglycerophosphatase B (pgpB, b1278, P0A924); Phosphatidylserine decarboxylase proenzyme (psd, b4160, P0A8K1)

Metabolites:
CDP-DG(19:1(9Z)/18:1(9Z)); CL(16:1(9Z)/19:0cycv8c/17:0cycw7c/16:1(9Z)); Carbon dioxide; Coenzyme A; Cytidine monophosphate; Cytidine triphosphate; DG(19:1(9Z)/18:1(9Z)/0:0); Dihydroxyacetone phosphate; Ethanolamine; Glycerol 3-phosphate; Hydrogen ion; L-Serine; LPA(18:1(9Z)/0:0); NADP; NADPH; Octadecenoyl-CoA (N-C18:1CoA); PE(17:0cycw7c/19:iso); PG(16:1(9Z)/16:1(9Z)); PGP(14:0/14:0); PGP(16:1(9Z)/16:1(9Z)); PS(17:0cycw7c/19:iso); PS(19:0/17:0); Phosphate; Pyrophosphate; Stearoyl-CoA; Water

Reactions of these enzymes among the pathway's metabolites:
1. Dihydroxyacetone phosphate + Hydrogen Ion + NADPH => NADP + Glycerol 3-phosphate; enzyme: Glycerol-3-phosphate dehydrogenase [NAD(P)+] (gpsA)
2. DG(19:1(9Z)/18:1(9Z)/0:0) + Hydrogen Ion + Cytidine triphosphate => Pyrophosphate + CDP-DG(19:1(9Z)/18:1(9Z)); enzyme: Phosphatidate cytidylyltransferase (cdsA)
3. CDP-DG(19:1(9Z)/18:1(9Z)) + Glycerol 3-phosphate => PGP(14:0/14:0) + Cytidine monophosphate + Hydrogen Ion; enzyme: CDP-diacylglycerol--glycerol-3-phosphate 3-phosphatidyltransferase (pgsA)
4. CDP-DG(19:1(9Z)/18:1(9Z)) + L-Serine => Cytidine monophosphate + Hydrogen Ion + PS(19:0/17:0); enzyme: CDP-diacylglycerol--serine O-phosphatidyltransferase (pssA)
5. Water + PGP(16:1(9Z)/16:1(9Z)) => Phosphate + PG(16:1(9Z)/16:1(9Z)); enzyme: Phosphatidylglycerophosphatase A (pgpA), Phosphatidylglycerophosphatase B (pgpB)

Pathway: phospholipid biosynthesis CL(16:1(9Z)/19:0cycv8c/17:0cycw7c/16:1(9Z)) (PW001627)